Model Exported from COBRA Toolbox (emilpaulitz/PCM): IMP synthesis
Organism: an organism or community that the file does not name
7 reactions and 6 genes.

1. AICAR transformylase (AICARTf_h), EC 2.1.2.3
   10-Formyltetrahydrofolate + 5-amino-1-(5-phospho-D-ribosyl)imidazole-4-carboxamide + 11.5596 prot_G00535 -> 5,6,7,8-Tetrahydrofolate + 5-Formamidoimidazole-4-carboxamide ribotide  (chloroplast)
   Genes: ATN13_2G34120
   Rhea 22192, 22193; KEGG R04560; MetaNetX MNXR190625

2. PRAM_GAR lygase (PRAGL_h), EC 6.3.4.13
   Adenosine 5-triphosphate + Glycine + 5-phospho-beta-D-ribosylaminium + 1.86004 prot_G00172 -> Adenosine 5-diphosphate + Orthophosphate + H+, proton + 5-phosphoribosylglycineamide  (chloroplast)
   Genes: ATN13_1G18790
   Rhea 17453, 17454; KEGG R04144; MetaNetX MNXR188698

3. MTHF_nfgar formyltransferase (MTHFT_h), EC 2.1.2.2
   10-Formyltetrahydrofolate + 5-phosphoribosylglycineamide + 0.186965 prot_G00009 -> H+, proton + 5,6,7,8-Tetrahydrofolate + 5-phosphoribosyl-formylglycinamide  (chloroplast)
   Genes: ATN13_1G38060
   Rhea 15053, 15054; KEGG R04325; MetaNetX MNXR165700

4. FGAM_L-glutamate amido-ligase (FGAMAL_h), EC 6.3.5.3
   H2O, water + Adenosine 5-triphosphate + Glutamine + 5-phosphoribosyl-formylglycinamide + 0.447201 prot_standard -> Adenosine 5-diphosphate + Orthophosphate + Glutamate + H+, proton + 5-phosphoribosyl-N-formyl glycineamidine  (chloroplast)
   Rhea 17129, 17130; KEGG R04463; MetaNetX MNXR165854

5. 2-Formamido-5-phospo-ribosyl acetamide cyclo-ligase (FPAL_h), EC 6.3.3.1
   Adenosine 5-triphosphate + 5-phosphoribosyl-N-formyl glycineamidine + 2.39292 prot_G00717 -> Adenosine 5-diphosphate + Orthophosphate + H+, proton + 5-Aminoimidazole ribonucleotide  (chloroplast)
   Genes: ATN13_3G50580
   Rhea 23032, 23033; KEGG R04208; MetaNetX MNXR108734

6. PIMCAR carboxy-lyase (PIMCARCL_h), EC 4.1.1.21
   5-Aminoimidazole ribonucleotide + CO2, carbon dioxide + 0.209747 prot_G00570 -> H+, proton + 5-amino-1-(5-phosphonato-D-ribosyl)imidazolium-4-carboxylate  (chloroplast)
   Genes: ATN13_2G36690
   Rhea 10792, 10793; KEGG R04209; MetaNetX MNXR108735

7. SAICAR synthetase (SAICARS_h), EC 6.3.2.6
   Adenosine 5-triphosphate + Aspartate + 5-amino-1-(5-phosphonato-D-ribosyl)imidazolium-4-carboxylate + 0.138602 prot_G00837 -> Adenosine 5-diphosphate + Orthophosphate + 2 H+, proton + (2S)-2-[5-amino-1-(5-O-phosphonato-beta-D-ribosyl)imidazole-4-carboxamido]succinate  (chloroplast)
   Genes: ATN13_3G30390
   Rhea 22628, 22629; KEGG R04591; MetaNetX MNXR192576

Genes: ATN13_2G34120, ATN13_3G50580, ATN13_1G38060, ATN13_2G36690, ATN13_1G18790, ATN13_3G30390